One subsystem of EMBL GEMs Abiotrophia defectiva ATCC 49176, a genome-scale metabolic model of Abiotrophia defectiva ATCC 49176: 9 reactions.
The model file names no subsystems; reactions are grouped by the subsystem or pathway that their identifiers have in BiGG, VMH, KEGG or MetaCyc, so a group may be only a fragment of its pathway.

1. FASm220
   3 H+ + (S)-Methylmalonyl-CoA + 2 NADPH + Arachidic acid => CO2 + CoA + H2O + 2 NADP+ + Methyl behenic acid  (cytosol)

2. FASm240
   3 H+ + (S)-Methylmalonyl-CoA + 2 NADPH + Methyl behenic acid => CO2 + CoA + H2O + 2 NADP+ + Dimethyl lignoceric acid  (cytosol)

3. FASm260
   3 H+ + (S)-Methylmalonyl-CoA + 2 NADPH + Dimethyl lignoceric acid => CO2 + CoA + H2O + 2 NADP+ + Tri-methyl hexacosanoate  (cytosol)

4. FASm280
   3 H+ + (S)-Methylmalonyl-CoA + 2 NADPH + Tri-methyl hexacosanoate => CO2 + CoA + H2O + 2 NADP+ + Tetra-methyl octacosanoate  (cytosol)

5. PDIMAS
   2 H+ + 2 Tetra-methyl octacosanoate + Phthiocerol A => 2 H2O + Phthiocerol dimycocerosate A (Mtb)  (cytosol)

6. PREPTHS
   14 H+ + 2 Malonyl-CoA + 2 (S)-Methylmalonyl-CoA + 10 NADPH + Eicosanoyl-ACP (n-C20:0) => 2 CO2 + 4 CoA + 5 H2O + 10 NADP+ + Phthiocerol precursor bound ACP  (cytosol)

7. PREPHACPH
   H2O + Phthiocerol precursor bound ACP => Acyl carrier protein + H+ + Phthiocerol precursor  (cytosol)

8. PHTHDLS
   H+ + Phthiocerol precursor => CO2 + Phthiodolone  (cytosol)

9. PHTHS
   S-Adenosyl-L-methionine + NADPH + Phthiodolone => S-Adenosyl-L-homocysteine + NADP+ + Phthiocerol A  (cytosol)

Subsystem: Membrane Metabolism